Pathway: Nucleotide metabolism - Burkholderia ambifaria AMMD
KEGG pathway bam01232
Organism: Burkholderia ambifaria AMMD (Prokaryotes > Bacteria > Betaproteobacteria > Burkholderia)
Genes are placed on KEGG's reference pathway by orthology. The organism may not use every step.
Class: Pathway map

[Deoxyribonucleotide biosynthesis, ADP/GDP/CDP/UDP => dATP/dGTP/dCTP/dUTP (module M00053, complete in this genome)]
1. ADP => dADP. dADP + Thioredoxin disulfide + H2O <=> Thioredoxin + ADP (R02017, EC 1.17.4.1). Catalysed by ribonucleoside-diphosphate reductase alpha chain: Bamb_0497; ribonucleoside-diphosphate reductase beta chain: Bamb_0498.
2. dADP <=> dATP. ATP + dADP <=> ADP + dATP (R01137, EC 2.7.4.6). Catalysed by nucleoside-diphosphate kinase: Bamb_1753.
3. New starting compound: GDP => dGDP. dGDP + Thioredoxin disulfide + H2O <=> GDP + Thioredoxin (R02019, EC 1.17.4.1). Catalysed by ribonucleoside-diphosphate reductase alpha chain: Bamb_0497; ribonucleoside-diphosphate reductase beta chain: Bamb_0498.
4. dGDP <=> dGTP. ATP + dGDP <=> ADP + dGTP (R01857, EC 2.7.4.6). Catalysed by nucleoside-diphosphate kinase: Bamb_1753.
5. New starting compound: CDP => dCDP. dCDP + Thioredoxin disulfide + H2O <=> Thioredoxin + CDP (R02024, EC 1.17.4.1). Catalysed by ribonucleoside-diphosphate reductase alpha chain: Bamb_0497; ribonucleoside-diphosphate reductase beta chain: Bamb_0498.
6. dCDP <=> dCTP. ATP + dCDP <=> ADP + dCTP (R02326, EC 2.7.4.6). Catalysed by nucleoside-diphosphate kinase: Bamb_1753.
7. New starting compound: UDP <=> dUDP. dUDP + Thioredoxin disulfide + H2O <=> Thioredoxin + UDP (R02018, EC 1.17.4.1). Catalysed by ribonucleoside-diphosphate reductase alpha chain: Bamb_0497; ribonucleoside-diphosphate reductase beta chain: Bamb_0498.
8. dUDP <=> dUTP. ATP + dUDP <=> ADP + dUTP (R02331, EC 2.7.4.6). Catalysed by nucleoside-diphosphate kinase: Bamb_1753.

[Pyrimidine deoxyribonucleotide biosynthesis, UDP => dTTP (module M00938, complete in this genome)]
1. UDP <=> dUDP. Reaction R02018 (Bamb_0497, Bamb_0498), as in step 7 of module M00053.
2. dUDP <=> dUTP. Reaction R02331 (Bamb_1753), as in step 8 of module M00053.
3. dUTP => dUMP. dUTP + H2O <=> dUMP + Diphosphate (R02100, EC 3.6.1.23). Catalysed by dUTP diphosphatase: Bamb_2562.
4. dUMP => dTMP. dUMP + 5,10-Methylenetetrahydrofolate <=> Dihydrofolate + dTMP (R02101, EC 2.1.1.45). Catalysed by thymidylate synthase: Bamb_0961.
5. dTMP => dTDP. ATP + dTMP <=> ADP + dTDP (R02094, EC 2.7.4.9). Catalysed by dTMP kinase: Bamb_1830.
6. dTDP <=> dTTP. ATP + dTDP <=> ADP + dTTP (R02093, EC 2.7.4.6). Catalysed by nucleoside-diphosphate kinase: Bamb_1753.

[Guanine ribonucleotide biosynthesis, IMP => GDP,GTP (module M00050, complete in this genome)]
1. IMP => Xanthosine 5'-phosphate. IMP + NAD+ + H2O <=> Xanthosine 5'-phosphate + NADH + H+ (R01130, EC 1.1.1.205). Catalysed by IMP dehydrogenase: Bamb_2024.
2. Xanthosine 5'-phosphate => GMP. ATP + Xanthosine 5'-phosphate + Ammonia <=> AMP + Diphosphate + GMP (R01230, EC 6.3.5.2). Catalysed by GMP synthase (glutamine-hydrolysing): Bamb_0062, Bamb_2022. Alternatively: ATP + Xanthosine 5'-phosphate + L-Glutamine + H2O <=> AMP + Diphosphate + GMP + L-Glutamate (R01231, EC 6.3.5.2). Catalysed by GMP synthase (glutamine-hydrolysing): Bamb_0062, Bamb_2022.
3. GMP <=> GDP. ATP + GMP <=> ADP + GDP (R00332, EC 2.7.4.8). Catalysed by guanylate kinase: Bamb_0859.
4. GDP <=> GTP. ATP + GDP <=> ADP + GTP (R00330, EC 2.7.4.6). Catalysed by nucleoside-diphosphate kinase: Bamb_1753.

[Pyrimidine ribonucleotide biosynthesis, UMP => UDP/UTP,CDP/CTP (module M00052, complete in this genome)]
1. UMP <=> UDP. ATP + UMP <=> ADP + UDP (R00158, EC 2.7.4.22). Catalysed by uridylate kinase: Bamb_2050.
2. UDP <=> UTP. ATP + UDP <=> ADP + UTP (R00156, EC 2.7.4.6). Catalysed by nucleoside-diphosphate kinase: Bamb_1753.
3. UTP => CTP. ATP + UTP + Ammonia <=> ADP + Orthophosphate + CTP (R00571, EC 6.3.4.2). Catalysed by CTP synthase: Bamb_2146. Alternatively: ATP + UTP + L-Glutamine + H2O <=> ADP + Orthophosphate + CTP + L-Glutamate (R00573, EC 6.3.4.2). Catalysed by CTP synthase: Bamb_2146.
4. CTP <=> CDP. ATP + CDP <=> ADP + CTP (R00570, EC 2.7.4.6). Catalysed by nucleoside-diphosphate kinase: Bamb_1753.

[Adenine ribonucleotide degradation, AMP => Urate (module M00958, complete in this genome)]
1. AMP => IMP. Reaction R00181. No gene is listed for this step.
2. IMP => Inosine. IMP + H2O <=> Inosine + Orthophosphate (R01126, EC 3.1.3.5). Catalysed by 5'/3'-nucleotidase: Bamb_1761, Bamb_5133.
3. From the substrate of step 1: AMP => Adenosine. AMP + H2O <=> Adenosine + Orthophosphate (R00183, EC 3.1.3.5). Catalysed by 5'/3'-nucleotidase: Bamb_1761, Bamb_5133.
4. Adenosine => Inosine. Adenosine + H2O <=> Inosine + Ammonia (R01560, EC 3.5.4.4). Catalysed by purine-nucleoside/S-methyl-5'-thioadenosine phosphorylase / adenosine deaminase: Bamb_1730.
5. Inosine <=> Hypoxanthine. Inosine + Orthophosphate <=> Hypoxanthine + alpha-D-Ribose 1-phosphate (R01863, EC 2.4.2.1). Catalysed by purine-nucleoside/S-methyl-5'-thioadenosine phosphorylase / adenosine deaminase: Bamb_1730; purine/pyrimidine-nucleoside phosphorylase: Bamb_3969.
6. Hypoxanthine => Xanthine. Hypoxanthine + NAD+ + H2O <=> Xanthine + NADH + H+ (R01768, EC 1.17.1.4). Catalysed by xanthine dehydrogenase YagR molybdenum-binding subunit: Bamb_2999; xanthine dehydrogenase YagS FAD-binding subunit: Bamb_3000; xanthine dehydrogenase FAD-binding subunit: Bamb_5750; xanthine dehydrogenase small subunit: Bamb_0711; xanthine dehydrogenase large subunit: Bamb_0712; xanthine dehydrogenase YagT iron-sulfur-binding subunit: ferredoxin (Bamb_3001).
7. Xanthine => Urate. Xanthine + NAD+ + H2O <=> Urate + NADH + H+ (R02103, EC 1.17.1.4). Catalysed by xanthine dehydrogenase YagR molybdenum-binding subunit: Bamb_2999; xanthine dehydrogenase YagS FAD-binding subunit: Bamb_3000; xanthine dehydrogenase FAD-binding subunit: Bamb_5750; xanthine dehydrogenase small subunit: Bamb_0711; xanthine dehydrogenase large subunit: Bamb_0712; xanthine dehydrogenase YagT iron-sulfur-binding subunit: ferredoxin.

[Adenine ribonucleotide biosynthesis, IMP => ADP,ATP (module M00049, complete in this genome)]
1. IMP => N6-(1,2-Dicarboxyethyl)-AMP. GTP + IMP + L-Aspartate <=> GDP + Orthophosphate + N6-(1,2-Dicarboxyethyl)-AMP (R01135, EC 6.3.4.4). Catalysed by adenylosuccinate synthase: Bamb_1739, Bamb_5997.
2. N6-(1,2-Dicarboxyethyl)-AMP => AMP. N6-(1,2-Dicarboxyethyl)-AMP <=> Fumarate + AMP (R01083, EC 4.3.2.2). Catalysed by adenylosuccinate lyase: Bamb_0561.
3. AMP <=> ADP. ATP + AMP <=> 2 ADP (R00127, EC 2.7.4.3). Catalysed by adenylate kinase: Bamb_2596.
4. ADP <=> ATP. ATP + NDP <=> ADP + Nucleoside triphosphate (R00331, EC 2.7.4.6). Catalysed by nucleoside-diphosphate kinase: Bamb_1753.

[Guanine ribonucleotide degradation, GMP => Urate (module M00959, complete in this genome)]
1. GMP => Guanosine. GMP + H2O <=> Guanosine + Orthophosphate (R01227, EC 3.1.3.5). Catalysed by 5'/3'-nucleotidase: Bamb_1761, Bamb_5133.
2. Guanosine <=> Guanine. Guanosine + Orthophosphate <=> Guanine + alpha-D-Ribose 1-phosphate (R02147, EC 2.4.2.1). Catalysed by purine-nucleoside/S-methyl-5'-thioadenosine phosphorylase / adenosine deaminase: Bamb_1730; purine/pyrimidine-nucleoside phosphorylase: Bamb_3969.
3. Guanine => Xanthine. Guanine + H2O <=> Xanthine + Ammonia (R01676, EC 3.5.4.3). Catalysed by guanine deaminase: Bamb_0881.
4. Xanthine => Urate. Reaction R02103 (Bamb_2999, Bamb_3000, Bamb_5750, Bamb_0711, Bamb_0712, ferredoxin), as in step 7 of module M00958.

[Further reactions]
- AMP => Adenine. AMP + H2O <=> Adenine + D-Ribose 5-phosphate (R00182, EC 3.2.2.4). Catalysed by AMP nucleosidase: Bamb_3237.
- Adenine <=> AMP. AMP + Diphosphate <=> Adenine + 5-Phospho-alpha-D-ribose 1-diphosphate (R00190, EC 2.4.2.7). Catalysed by adenine phosphoribosyltransferase: Bamb_2844.
- Adenine => Hypoxanthine. Adenine + H2O <=> Hypoxanthine + Ammonia (R01244, EC 3.5.4.2). Catalysed by adenine deaminase: Bamb_0883.
- Hypoxanthine => IMP. IMP + Diphosphate <=> Hypoxanthine + 5-Phospho-alpha-D-ribose 1-diphosphate (R01132, EC 2.4.2.8). Catalysed by hypoxanthine phosphoribosyltransferase: Bamb_0492.
- dGTP => Deoxyguanosine. dGTP + H2O <=> Deoxyguanosine + Triphosphate (R01856, EC 3.1.5.1). Catalysed by dGTPase: Bamb_0313.
- dGMP => Deoxyguanosine. dGMP + H2O <=> Deoxyguanosine + Orthophosphate (R01968, EC 3.1.3.5). Catalysed by 5'/3'-nucleotidase: Bamb_1761, Bamb_5133.
- Guanine => GMP. GMP + Diphosphate <=> Guanine + 5-Phospho-alpha-D-ribose 1-diphosphate (R01229, EC 2.4.2.8). Catalysed by hypoxanthine phosphoribosyltransferase: Bamb_0492.
- dGMP <=> dGDP. ATP + dGMP <=> ADP + dGDP (R02090, EC 2.7.4.8). Catalysed by guanylate kinase: Bamb_0859.
- Cytosine => Uracil. Cytosine + H2O <=> Uracil + Ammonia (R00974, EC 3.5.4.1). Catalysed by cytosine/creatinine deaminase: Bamb_3745.
- Uracil => UMP. UMP + Diphosphate <=> Uracil + 5-Phospho-alpha-D-ribose 1-diphosphate (R00966, EC 2.4.2.9). Catalysed by uracil phosphoribosyltransferase: Bamb_2331; pyrimidine operon attenuation protein / uracil phosphoribosyltransferase: Bamb_0739.
- UMP => Uridine. UMP + H2O <=> Uridine + Orthophosphate (R00963, EC 3.1.3.5). Catalysed by 5'/3'-nucleotidase: Bamb_1761, Bamb_5133.
- Uridine <=> Uracil. Uridine + Orthophosphate <=> Uracil + alpha-D-Ribose 1-phosphate (R01876, EC 2.4.2.2). Catalysed by purine/pyrimidine-nucleoside phosphorylase: Bamb_3969.
- CMP => Cytidine. CMP + H2O <=> Cytidine + Orthophosphate (R00511, EC 3.1.3.5). Catalysed by 5'/3'-nucleotidase: Bamb_1761, Bamb_5133.
- CMP <=> CDP. ATP + CMP <=> ADP + CDP (R00512, EC 2.7.4.25). Catalysed by CMP/dCMP kinase: Bamb_0922.
- Cytidine <=> Cytosine. Cytidine + Orthophosphate <=> Cytosine + alpha-D-Ribose 1-phosphate (R02296, EC 2.4.2.2). Catalysed by purine/pyrimidine-nucleoside phosphorylase: Bamb_3969.
- dUMP => dUDP. ATP + dUMP <=> ADP + dUDP (R02098, EC 2.7.4.9). Catalysed by dTMP kinase: Bamb_1830.
- dUMP => Deoxyuridine. dUMP + H2O <=> Deoxyuridine + Orthophosphate (R02102, EC 3.1.3.5). Catalysed by 5'/3'-nucleotidase: Bamb_1761, Bamb_5133.
- dCMP => Deoxycytidine. dCMP + H2O <=> Deoxycytidine + Orthophosphate (R01664, EC 3.1.3.5). Catalysed by 5'/3'-nucleotidase: Bamb_1761, Bamb_5133.
- dCMP <=> dCDP. ATP + dCMP <=> ADP + dCDP (R01665, EC 2.7.4.25). Catalysed by CMP/dCMP kinase: Bamb_0922.
- dCTP => dUTP. dCTP + H2O <=> dUTP + Ammonia (R02325, EC 3.5.4.13). Catalysed by dCTP deaminase: Bamb_2480.
- dTMP => Thymidine. dTMP + H2O <=> Thymidine + Orthophosphate (R01569, EC 3.1.3.5). Catalysed by 5'/3'-nucleotidase: Bamb_1761, Bamb_5133.
- Thymidine <=> Thymine. Thymidine + Orthophosphate <=> Thymine + 2-Deoxy-D-ribose 1-phosphate (R01570, EC 2.4.2.2). Catalysed by purine/pyrimidine-nucleoside phosphorylase: Bamb_3969.
- dTTP => dTMP. dTTP + H2O <=> dTMP + Diphosphate (R11323, EC 3.6.1.-). Catalysed by nucleoside triphosphate pyrophosphatase: Bamb_2338.
- Adenosine <=> AMP. ATP + Adenosine <=> ADP + AMP (R00185, EC 2.7.1.20). Catalysed by adenosine kinase: Bamb_0502.
- Adenosine <=> Adenine. Adenosine + Orthophosphate <=> Adenine + alpha-D-Ribose 1-phosphate (R01561, EC 2.4.2.1). Catalysed by purine-nucleoside/S-methyl-5'-thioadenosine phosphorylase / adenosine deaminase: Bamb_1730; purine/pyrimidine-nucleoside phosphorylase: Bamb_3969.
- Xanthine => Xanthosine 5'-phosphate. Xanthosine 5'-phosphate + Diphosphate <=> Xanthine + 5-Phospho-alpha-D-ribose 1-diphosphate (R02142, EC 2.4.2.8). Catalysed by hypoxanthine phosphoribosyltransferase: Bamb_0492.
- Xanthosine 5'-phosphate => Xanthosine. Xanthosine 5'-phosphate + H2O <=> Xanthosine + Orthophosphate (R02719, EC 3.1.3.5). Catalysed by 5'/3'-nucleotidase: Bamb_1761, Bamb_5133.
- Xanthosine <=> Xanthine. Xanthosine + Orthophosphate <=> Xanthine + alpha-D-Ribose 1-phosphate (R02297, EC 2.4.2.1). Catalysed by purine/pyrimidine-nucleoside phosphorylase: Bamb_3969.
- UTP => UMP. UTP + H2O <=> UMP + Diphosphate (R00662, EC 3.6.1.-). Catalysed by nucleoside triphosphate pyrophosphatase: Bamb_2338.
- CTP => CMP. CTP + H2O <=> CMP + Diphosphate (R00515, EC 3.6.1.-). Catalysed by nucleoside triphosphate pyrophosphatase: Bamb_2338.
- XTP => Xanthosine 5'-phosphate. XTP + H2O <=> Xanthosine 5'-phosphate + Diphosphate (R02720, EC 3.6.1.66). Catalysed by XTP/dITP diphosphohydrolase: Bamb_0856.
- dIDP <=> dITP. ATP + dIDP <=> ADP + dITP (R03530, EC 2.7.4.6). Catalysed by nucleoside-diphosphate kinase: Bamb_1753.
- dITP => 2'-Deoxyinosine 5'-phosphate. dITP + H2O <=> 2'-Deoxyinosine 5'-phosphate + Diphosphate (R03531, EC 3.6.1.66). Catalysed by XTP/dITP diphosphohydrolase: Bamb_0856.
- 2'-Deoxyinosine 5'-phosphate => Deoxyinosine. 2'-Deoxyinosine 5'-phosphate + H2O <=> Deoxyinosine + Orthophosphate (R12958, EC 3.1.3.5). Catalysed by 5'/3'-nucleotidase: Bamb_1761, Bamb_5133.
- IDP <=> ITP. ATP + IDP <=> ADP + ITP (R00722, EC 2.7.4.6). Catalysed by nucleoside-diphosphate kinase: Bamb_1753.
- dAMP <=> dADP. ATP + dAMP <=> ADP + dADP (R01547, EC 2.7.4.3). Catalysed by adenylate kinase: Bamb_2596.
- dAMP => Deoxyadenosine. dAMP + H2O <=> Deoxyadenosine + Orthophosphate (R02088, EC 3.1.3.5). Catalysed by 5'/3'-nucleotidase: Bamb_1761, Bamb_5133.

[Modules complete in this genome]
- Adenine ribonucleotide biosynthesis, IMP => ADP,ATP (M00049)
- Guanine ribonucleotide biosynthesis, IMP => GDP,GTP (M00050)
- Pyrimidine ribonucleotide biosynthesis, UMP => UDP/UTP,CDP/CTP (M00052)
- Deoxyribonucleotide biosynthesis, ADP/GDP/CDP/UDP => dATP/dGTP/dCTP/dUTP (M00053)
- Pyrimidine deoxyribonucleotide biosynthesis, UDP => dTTP (M00938)
- Guanine ribonucleotide degradation, GMP => Urate (M00959)
- Adenine ribonucleotide degradation, AMP => Urate (M00958)
